One subsystem of GCF_022693485.1 (pascalaldo/bigg_models_data), a genome-scale metabolic model of an organism or community that the file does not name: 18 reactions and 24 genes.
The model file names no subsystems; reactions are grouped by the subsystem or pathway that their identifiers have in BiGG, VMH, KEGG or MetaCyc, so a group may be only a fragment of its pathway.

- 2 D-Alanine + ATP <=> ADP + D-Alanyl-D-alanine + H+ + Phosphate in the cytosol. D-alanine-D-alanine ligase (reversible) (EC 6.3.2.4), encoded by CLOINNGCF_022693485_10300 or CLOINNGCF_022693485_19190.
- D-Alanyl-D-alanine + ATP + UDP-N-acetylmuramoyl-L-alanyl-D-gamma-glutamyl-meso-2,6-diaminopimelate => ADP + H+ + Phosphate + UDP-N-acetylmuramoyl-L-alanyl-D-glutamyl-meso-2,6-diaminopimeloyl-D-alanyl-D-alanine in the cytosol. UDP-N-acetylmuramoyl-L-alanyl-D-glutamyl-meso-2,6-diaminopimeloyl-D-alanyl-D-alanine synthetase (EC 6.3.2.10), encoded by CLOINNGCF_022693485_10440 or CLOINNGCF_022693485_19185.
- Undecaprenyl phosphate + UDP-N-acetylmuramoyl-L-alanyl-D-glutamyl-meso-2,6-diaminopimeloyl-D-alanyl-D-alanine => Undecaprenyl-diphospho-N-acetylmuramoyl-L-alanyl-D-glutamyl-meso-2,6-diaminopimeloyl-D-alanyl-D-alanine + UMP in the cytosol. Phospho-N-acetylmuramoyl-pentapeptide-transferase (meso-2,6-diaminopimelate) (EC 2.7.8.13), encoded by CLOINNGCF_022693485_19320.
- UDP-N-acetyl-D-glucosamine + Undecaprenyl-diphospho-N-acetylmuramoyl-L-alanyl-D-glutamyl-meso-2,6-diaminopimeloyl-D-alanyl-D-alanine => H+ + Undecaprenyl-diphospho-N-acetylmuramoyl-(N-acetylglucosamine)-L-ala-D-glu-meso-2,6-diaminopimeloyl-D-ala-D-ala + UDP in the cytosol. UDP-N-acetylglucosamine-N-acetylmuramyl-(pentapeptide)pyrophosphoryl-undecaprenol N-acetylglucosamine transferase (EC 2.4.1.227), encoded by CLOINNGCF_022693485_22485.
- H2O + Tetradecanoyl-CoA (n-C14:0CoA) => CoA + H+ + Tetradecanoate (n-C14:0) in the cytosol. Fatty-acid-CoA thioesterase (tetradecanoate) (EC 3.1.2.2), no gene assigned.
- Acetyl-CoA + D-Glucosamine 1-phosphate => N-Acetyl-D-glucosamine 1-phosphate + CoA + H+ in the cytosol. Glucosamine-1-phosphate N-acetyltransferase (EC 2.3.1.157, 2.3.1.4), encoded by CLOINNGCF_022693485_02405 or CLOINNGCF_022693485_13790.
- N-Acetyl-D-glucosamine 1-phosphate + H+ + UTP => Diphosphate + UDP-N-acetyl-D-glucosamine in the cytosol. UDP-N-acetylglucosamine diphosphorylase (EC 2.7.7.23), encoded by CLOINNGCF_022693485_02405 or CLOINNGCF_022693485_13790.
- Phosphoenolpyruvate + UDP-N-acetyl-D-glucosamine => Phosphate + UDP-N-acetyl-3-O-(1-carboxyvinyl)-D-glucosamine in the cytosol. UDP-N-acetylglucosamine 1-carboxyvinyltransferase (EC 2.5.1.7), encoded by CLOINNGCF_022693485_19465.
- H+ + NADPH + UDP-N-acetyl-3-O-(1-carboxyvinyl)-D-glucosamine => NADP+ + UDP-N-acetylmuramate in the cytosol. UDP-N-acetylenolpyruvoylglucosamine reductase (EC 1.3.1.98), encoded by CLOINNGCF_022693485_22490 or CLOINNGCF_022693485_22915.
- L-Alanine + ATP + UDP-N-acetylmuramate => ADP + H+ + Phosphate + UDP-N-acetylmuramoyl-L-alanine in the cytosol. UDP-N-acetylmuramoyl-L-alanine synthetase (EC 6.3.2.8), encoded by CLOINNGCF_022693485_06800.
- ATP + D-Glutamate + UDP-N-acetylmuramoyl-L-alanine => ADP + H+ + Phosphate + UDP-N-acetylmuramoyl-L-alanyl-D-glutamate in the cytosol. UDP-N-acetylmuramoyl-L-alanyl-D-glutamate synthetase (EC 6.3.2.9), encoded by CLOINNGCF_022693485_19325.
- Meso-2,6-Diaminoheptanedioate + ATP + UDP-N-acetylmuramoyl-L-alanyl-D-glutamate => ADP + H+ + Phosphate + UDP-N-acetylmuramoyl-L-alanyl-D-gamma-glutamyl-meso-2,6-diaminopimelate in the cytosol. UDP-N-acetylmuramoyl-L-alanyl-D-glutamyl-meso-2,6-diaminopimelate synthetase (EC 6.3.2.13), encoded by CLOINNGCF_022693485_13180.
- D-Glucose 1-phosphate + H+ + UTP => Diphosphate + UDPglucose in the cytosol. UTP-glucose-1-phosphate uridylyltransferase (irreversible) (EC 2.7.7.64, 2.7.7.9), encoded by CLOINNGCF_022693485_02405.
- D-Fructose 6-phosphate + L-Glutamine => D-Glucosamine 6-phosphate + L-Glutamate in the cytosol. Glutamine-fructose-6-phosphate transaminase (EC 2.6.1.16), encoded by CLOINNGCF_022693485_01185 or CLOINNGCF_022693485_05735 or CLOINNGCF_022693485_08450 or CLOINNGCF_022693485_19535 or CLOINNGCF_022693485_20870.
- D-Glucosamine 1-phosphate <=> D-Glucosamine 6-phosphate in the cytosol. Phosphoglucosamine mutase (EC 5.4.2.10), encoded by CLOINNGCF_022693485_19950.
- D-Glutamate <=> L-Glutamate in the cytosol. Glutamate racemase (EC 5.1.1.3), encoded by CLOINNGCF_022693485_19690.
- H2O + 1D-myo-Inositol 1-phosphate => Myo-Inositol + Phosphate in the cytosol. Myo-inositol 1-phosphatase (EC 3.1.3.25), encoded by CLOINNGCF_022693485_05045 or CLOINNGCF_022693485_10505.
- H2O + Undecaprenyl diphosphate => H+ + Phosphate + Undecaprenyl phosphate in the cytosol. Undecaprenyl-diphosphatase, encoded by CLOINNGCF_022693485_19330.

Genes: CLOINNGCF_022693485_10300, CLOINNGCF_022693485_19190, CLOINNGCF_022693485_02405, CLOINNGCF_022693485_13790, CLOINNGCF_022693485_01185, CLOINNGCF_022693485_05735, CLOINNGCF_022693485_08450, CLOINNGCF_022693485_19535, CLOINNGCF_022693485_20870, CLOINNGCF_022693485_19690, CLOINNGCF_022693485_05045, CLOINNGCF_022693485_10505, CLOINNGCF_022693485_19320, CLOINNGCF_022693485_19950, CLOINNGCF_022693485_13180, CLOINNGCF_022693485_19465, CLOINNGCF_022693485_22485, CLOINNGCF_022693485_19325, CLOINNGCF_022693485_06800, CLOINNGCF_022693485_22490, CLOINNGCF_022693485_22915, CLOINNGCF_022693485_19330, CLOINNGCF_022693485_10440, CLOINNGCF_022693485_19185

Subsystem: Cell Envelope Biosynthesis